AGORA2 Lachnobacterium bovis DSM 14045, a genome-scale metabolic model of Lachnobacterium bovis DSM 14045: subsystems with one or two reactions
Reactions are grouped by the subsystem they have in other AGORA2 strains.

Aminobenzoate degradation
1. 4-Nitrophenyl phosphate phosphohydrolase (4NTPPH2), EC 3.1.3.1, 3.1.3.2, 3.1.3.41
   4-nitrophenyl phosphate(2-) + H2O => H+ + phosphate + 4-Hydroxynitrobenzene, p-Nitrophenol  (cytoplasm)
   Genes: BLV79_RS09660

Glutathione metabolism
1. Alanyl Aminopeptidase (Cys-Gly) (AMPTASECG), EC 3.4.11.1, 3.4.11.2, 3.4.11.23, 3.4.13.-, 3.4.13.18
   L-cysteinylglycine + H2O => L-cysteine + Glycine  (cytoplasm)
   Genes: BLV79_RS03745 or BLV79_RS05700
2. Gamma-glutamyltransferase (GGTA), EC 2.3.2.2
   L-cysteinylglycine + L-glutamate => Reduced glutathione + H2O  (cytoplasm)

Pentose and glucuronate interconversions
1. L-arabinose isomerase (ARAI), EC 5.3.1.4
   L-arabinose <=> L-Ribulose  (cytoplasm)
   Genes: BLV79_RS05650
2. L-ribulose-phosphate 4-epimerase (RBP4E), EC 5.1.3.4
   L-Ribulose 5-phosphate <=> D-xylulose 5-phosphate(2-)  (cytoplasm)
   Genes: BLV79_RS02475

Respiration
1. ATP synthase (four protons for one ATP) (ATPS4), EC 3.6.3.14
   ADP [cytoplasm] + 4 H+ [extracellular] + phosphate [cytoplasm] => ATP [cytoplasm] + H2O [cytoplasm] + 3 H+ [cytoplasm]
   Genes: (BLV79_RS02595 or BLV79_RS02335) and (BLV79_RS02605 or BLV79_RS02345) and (BLV79_RS02340 or BLV79_RS02600) and (BLV79_RS02610 or BLV79_RS02350) and BLV79_RS02330 and BLV79_RS02310 and unknown genes
2. cytochrome oxidase bd (ubiquinol-8: 2 protons) (CYTBD), EC 1.10.3.14
   2 H+ [cytoplasm] + 0.5 O2 [cytoplasm] + Ubiquinol-8 [cytoplasm] => H2O [cytoplasm] + 2 H+ [extracellular] + Ubiquinone-8 [cytoplasm]
   Genes: unknown gene and BLV79_RS08465 and unknown gene and (BLV79_RS11375 or BLV79_RS08470) and unknown genes

Biotin metabolism
1. biotin-carboxyl-carrier-protein:carbon-dioxide ligase (ADP-forming) (BTNCLi)
   Holocarboxylase (biotin covalent bound to Lys residue of apoC) + ATP + Bicarbonate => ADP + Carboxybiotin-carboxyl-carrier protein + H+ + phosphate  (cytoplasm)
   Genes: unknown gene and BLV79_RS05230 and BLV79_RS05225 and unknown gene
2. Biotin synthase (BTS4), EC 2.8.1.6
   S-Adenosyl-L-methionine + Dethiobiotin + Sulfur => Biotin + 5-Deoxyadenosine + H+ + L-methionine  (cytoplasm)
   Genes: BLV79_RS02630

Benzoate degradation
1. 4-carboxymuconolactone decarboxylase (CMLDC), EC 4.1.1.44
   2-Carboxy-2,5-dihydro-5-oxofuran-2-acetate + H+ => 5-Oxo-4,5-dihydrofuran-2-acetate + CO2  (cytoplasm)
   Genes: BLV79_RS11220
2. 3-oxoadipate enol-lactone hydrolase (OXOAEL), EC 3.1.1.24
   5-Oxo-4,5-dihydrofuran-2-acetate + H2O => 3-Oxoadipate + H+  (cytoplasm)
   Genes: BLV79_RS12190

Heme synthesis
1. Coproporphyrinogen Oxidase (O2 Required) (CPPPGO), EC 1.3.3.3
   Coproporphyrinogen III + 2 H+ + O2 => 2 CO2 + 2 H2O + Protoporphyrinogen IX  (cytoplasm)
   Genes: BLV79_RS04560

Nucleotide sugar metabolism
1. Glucose-1-Phosphate Thymidylyltransferase (G1PTT), EC 2.7.7.24
   dTTP + D-Glucose 1-phosphate + H+ => dTDP-glucose(2-) + Diphosphate  (cytoplasm)
   Genes: BLV79_RS07515
2. DTDPglucose 4, 6-Dehydratase (TDPGDH), EC 4.2.1.46
   dTDP-glucose(2-) => dTDP-4-dehydro-6-deoxy-alpha-D-glucose(2-) + H2O  (cytoplasm)
   Genes: BLV79_RS07520 or BLV79_RS05990

tRNA Charging
1. Glutamyl-tRNA synthetase (GLUTRS), EC 6.1.1.17
   ATP + L-glutamate + tRNA (Glu) => AMP + L-Glutamyl-tRNA(Glu) + Diphosphate  (cytoplasm)
   Genes: BLV79_RS00125

Glyoxylate and dicarboxylate metabolism
1. Glyoxylate Oxidase (GLXO1)
   glyoxylate + H2O + NAD+ => 2 H+ + NADH + oxalate(2-)  (cytoplasm)
   Genes: BLV79_RS03080
2. Phosphoglycolate Phosphatase (PGLYCP), EC 3.1.3.18
   2-phosphonatoglycolate(3-) + H2O => glycolate + phosphate  (cytoplasm)
   Genes: BLV79_RS11585 or BLV79_RS11580 or BLV79_RS12380

Tetrahydrobiopterin metabolism
1. GTP Cyclohydrolase I (GTPCI), EC 3.5.4.16
   GTP + H2O => 7,8-dihydroneopterin 3-triphosphate(4-) + Formate + H+  (cytoplasm)
   Genes: BLV79_RS10360

Miscellaneous
1. Carboxylic Acid Dissociation (H2CO3D), EC 4.2.1.1
   CO2 + H2O <=> H+ + Bicarbonate  (cytoplasm)

Biosynthesis of siderophore group nonribosomal peptides
1. isochorismatase (ICHORT), EC 3.3.2.1
   H2O + Isochorismate => 2,3-Dihydro-2,3-dihydroxybenzoate + Pyruvate  (cytoplasm)
   Genes: BLV79_RS09275

Nitrogen metabolism
1. Nitrogenase (NIT_n1p4), EC 1.19.6.1
   16 ATP + 8 Reduced ferredoxin + 16 H2O + 2 Nitrogen => 16 ADP + 8 Oxidized ferredoxin + 2 Hydrogen + 12 H+ + 4 Ammonium + 16 phosphate  (cytoplasm)
   Genes: BLV79_RS06945

Oxidative phosphorylation
1. Inorganic Diphosphatase (PPA), EC 3.6.1.1
   H2O + Diphosphate => H+ + 2 phosphate  (cytoplasm)
   Genes: BLV79_RS04375

Lipopolysaccharide biosynthesis
1. dTDP-4-dehydrorhamnose reductase, reversible (TDPDRRr), EC 1.1.1.133
   dTDP-4-dehydro-6-deoxy-L-mannose(2-) + H+ + NADPH <=> dTDP-L-rhamnose + NADP+  (cytoplasm)
   Genes: BLV79_RS07525 or BLV79_RS09820

ROS detoxification
1. hydrogen peroxide reductase (thioredoxin) (THIORDXi), EC 1.11.1.7
   Hydrogen peroxide + Reduced thioredoxin => 2 H2O + Oxidized thioredoxin  (cytoplasm)
   Genes: BLV79_RS03830 or BLV79_RS07025

Sulfur metabolism
1. Thioredoxin reductase (EC 1.8.1.9) (TRDRr)
   H+ + NADPH + Oxidized thioredoxin <=> NADP+ + Reduced thioredoxin  (cytoplasm)
   Genes: BLV79_RS03880